Cardiolipin Biosynthesis CL(i-13:0/i-20:0/a-13:0/18:2(9Z,11Z)) (SMP0059520, PW060459)

Organism: Homo sapiens
Category: Disease

Description
Cardiolipin (CL) is an important component of the inner mitochondrial membrane where it constitutes about 20% of the total lipid composition. It is essential for the optimal function of numerous enzymes that are involved in mitochondrial energy metabolism. (Wikipedia) Cardiolipin biosynthesis occurs mainly in the mitochondria, but there also exists an alternative synthesis route for CDP-diacylglycerol that takes place in the endoplasmic reticulum. This second route may supplement this pathway. All membrane-localized enzymes are coloured dark green in the image. First, dihydroxyacetone phosphate (or glycerone phosphate) from glycolysis is used by the cytosolic enzyme glycerol-3-phosphate dehydrogenase [NAD(+)] to synthesize sn-glycerol 3-phosphate. Second, the mitochondrial outer membrane enzyme glycerol-3-phosphate acyltransferase esterifies an acyl-group to the sn-1 position of sn-glycerol 3-phosphate to form 1-acyl-sn-glycerol 3-phosphate (lysophosphatidic acid or LPA). Third, the enzyme 1-acyl-sn-glycerol-3-phosphate acyltransferase converts LPA into phosphatidic acid (PA or 1,2-diacyl-sn-glycerol 3-phosphate) by esterifying an acyl-group to the sn-2 position of the glycerol backbone. PA is then transferred to the inner mitochondrial membrane to continue cardiolipin synthesis. Fourth, magnesium-dependent phosphatidate cytidylyltransferase catalyzes the conversion of PA into CDP-diacylglycerol. Fifth, CDP-diacylglycerol--glycerol-3-phosphate 3-phosphatidyltransferase synthesizes phosphatidylglycerophosphate (PGP). Sixth, phosphatidylglycerophosphatase and protein-tyrosine phosphatase dephosphorylates PGP to form phosphatidylglycerol (PG). Last, cardiolipin synthase catalyzes the synthesis of cardiolipin by transferring a phosphatidyl group from a second CDP-diacylglycerol to PG. It requires a divalent metal cation cofactor. Newly synthesized cardiolipins undergo remodeling, a process carried out by the enzyme tafazzin. A mutated tafazzin gene disrupts this post-synthetic remodeling and causes Barth syndrome (BTHS), an X-linked human disease (PMID: 16973164). BTHS patients seem to lack acyl specificity and consequently, many potential cardiolipin species can exist (PMID: 16226238).

Reactions and transport
1. NADH + Dihydroxyacetone phosphate + Hydrogen Ion => NAD + Glycerol 3-phosphate; enzyme: Glycerol-3-phosphate dehydrogenase [NAD(+)], cytoplasmic (GPD1)
2. Isotridecanoyl-CoA + Glycerol 3-phosphate => Coenzyme A + LPA(i-13:0/0:0); enzyme: Glycerol-3-phosphate acyltransferase 1, mitochondrial (GPAM)
3. LPA(i-13:0/0:0) + Isoeicosanoyl-CoA => Coenzyme A + PA(i-13:0/i-20:0); enzyme: 1-acyl-sn-glycerol-3-phosphate acyltransferase epsilon (AGPAT5)
4. Cytidine triphosphate + PA(i-13:0/i-20:0) => CDP-DG(i-13:0/i-20:0) + Pyrophosphate; enzyme: Phosphatidate cytidylyltransferase 2 (CDS2); EC 2.7.7.41
5. CDP-DG(i-13:0/i-20:0) + Glycerol 3-phosphate => Cytidine monophosphate + PGP(i-13:0/i-20:0); enzyme: CDP-diacylglycerol--glycerol-3-phosphate 3-phosphatidyltransferase, mitochondrial (PGS1); EC 2.7.8.5
6. Water + PGP(i-13:0/i-20:0) => PG(i-13:0/i-20:0) + Phosphate; enzyme: Phosphatidylglycerophosphatase and protein-tyrosine phosphatase 1 (PTPMT1)
7. PG(i-13:0/i-20:0) + CDP-DG(a-13:0/18:2(9Z,11Z)) => Cytidine monophosphate + CL(i-13:0/i-20:0/a-13:0/18:2(9Z,11Z)); enzyme: Cardiolipin synthase (CRLS1)

Linked pathways
Glycolysis via Dihydroxyacetone phosphate

Proteins
Phosphatidate cytidylyltransferase 2 (CDS2, O95674); Cardiolipin synthase (CRLS1, Q9UJA2); CDP-diacylglycerol--glycerol-3-phosphate 3-phosphatidyltransferase, mitochondrial (PGS1, Q32NB8); Glycerol-3-phosphate acyltransferase 1, mitochondrial (GPAM, Q9HCL2); Glycerol-3-phosphate dehydrogenase [NAD(+)], cytoplasmic (GPD1, P21695); Phosphatidylglycerophosphatase and protein-tyrosine phosphatase 1 (PTPMT1, Q8WUK0); 1-acyl-sn-glycerol-3-phosphate acyltransferase epsilon (AGPAT5, Q9NUQ2)

Metabolites
CDP-DG(a-13:0/18:2(9Z,11Z)); CDP-DG(i-13:0/i-20:0); CL(i-13:0/i-20:0/a-13:0/18:2(9Z,11Z)); Coenzyme A; Cytidine monophosphate; Cytidine triphosphate; Dihydroxyacetone phosphate; Glycerol 3-phosphate; Hydrogen Ion; Isoeicosanoyl-CoA; Isotridecanoyl-CoA; LPA(i-13:0/0:0); NAD; NADH; PA(i-13:0/i-20:0); PG(i-13:0/i-20:0); PGP(i-13:0/i-20:0); Phosphate; Pyrophosphate; Water

References
PMID 16678169, PMID 21173190, PMID 22409430, PMID 18238778, PMID 16460752, PMID 24549054, PMID 7772607, PMID 14702039, PMID 17974005